iEcSMS35_1347 (pascalaldo/bigg_models_data): Murein Recycling
Organism: an organism or community that the file does not name
38 reactions and 29 genes.
The model file names no subsystems; reactions are grouped by the subsystem or pathway that their identifiers have in BiGG, VMH, KEGG or MetaCyc, so a group may be only a fragment of its pathway.

reaction | equation | compartment | EC | gene rule | PMID
D-alanine-D-alanine dipeptidase | D-Alanyl-D-alanine + H2O => 2 D-Alanine | cytosol | 3.4.13.22 | EcSMS35_1685 | -
murein D,D-endopeptidase (murein3px4p) (periplasm) | H2O + two disacharide linked murein units, tripeptide crosslinked tetrapeptide (A2pm->D-ala) (middle of chain) => two linked disacharide tetrapeptide and tripeptide murein units (uncrosslinked, middle of chain) | periplasm | - | EcSMS35_3478 or EcSMS35_2485 or EcSMS35_0910 | -
murein lytic transglycosylase (murein4p3p) (periplasm) | two linked disacharide tetrapeptide and tripeptide murein units (uncrosslinked, middle of chain) => N-Acetyl-D-glucosamine(anhydrous)N-Acetylmuramyl-tripeptide + N-Acetyl-D-glucosamine(anhydrous)N-Acetylmuramyl-tetrapeptide | periplasm | - | EcSMS35_1955 or EcSMS35_2712 or EcSMS35_3106 or EcSMS35_4943 or EcSMS35_2954 or EcSMS35_2824 | -
N-Acetyl-D-glucosamine(anhydrous)N-Acetylmuramyl-tripeptide amidase (periplasm) | N-Acetyl-D-glucosamine(anhydrous)N-Acetylmuramyl-tripeptide + H2O => L-alanine-D-glutamate-meso-2,6-diaminoheptanedioate + N-Acetyl-D-glucosamine(anhydrous)N-Acetylmuramic acid | periplasm | - | EcSMS35_2590 or EcSMS35_2964 or EcSMS35_4640 | -
tripeptide (LalaDgluMdap) transport via ABC system (periplasm) | L-alanine-D-glutamate-meso-2,6-diaminoheptanedioate [periplasm] + ATP [cytosol] + H2O [cytosol] => L-alanine-D-glutamate-meso-2,6-diaminoheptanedioate [cytosol] + ADP [cytosol] + H+ [cytosol] + Phosphate [cytosol] | several | - | EcSMS35_1792 and EcSMS35_1896 and EcSMS35_1895 and EcSMS35_1894 and EcSMS35_1893 | -
L-alanyl-gamma-D-glutamyl-meso-diaminopimelate hydrolase | L-alanine-D-glutamate-meso-2,6-diaminoheptanedioate + H2O => meso-2,6-Diaminoheptanedioate + L-alanine-D-glutamate | cytosol | - | EcSMS35_1797 | -
L-alanyl-gamma-glutamate epimerase | L-alanine-D-glutamate <=> L-alanine-L-glutamate | cytosol | 5.1.1.20 | EcSMS35_1796 | -
L-alanyl-gamma-L-glutamate peptidase | L-alanine-L-glutamate + H2O => L-Alanine + L-Glutamate | cytosol | 3.4.13.18 | EcSMS35_0291 | -
UDP-N-acetylmuramate:L-alanyl-gamma-D-glutamyl-meso-diaminopimelate ligase | L-alanine-D-glutamate-meso-2,6-diaminoheptanedioate + ATP + UDP-N-acetylmuramate => ADP + H+ + Phosphate + UDP-N-acetylmuramoyl-L-alanyl-D-gamma-glutamyl-meso-2,6-diaminopimelate | cytosol | - | EcSMS35_4711 | -
GlcNAc-anhMurNAc transport in via proton symport (periplasm) | N-Acetyl-D-glucosamine(anhydrous)N-Acetylmuramic acid [periplasm] + H+ [periplasm] => N-Acetyl-D-glucosamine(anhydrous)N-Acetylmuramic acid [cytosol] + H+ [cytosol] | several | - | EcSMS35_0474 | -
N-Acetyl-D-glucosamine(anhydrous)N-Acetylmuramyl beta -1,4-N-acetylglucosaminidase | N-Acetyl-D-glucosamine(anhydrous)N-Acetylmuramic acid + H2O => N-Acetyl-D-glucosamine + 1,6-anhydrous-N-Acetylmuramate | cytosol | - | EcSMS35_2019 | -
N-acetylglucosamine kinase | N-Acetyl-D-glucosamine + ATP => N-Acetyl-D-glucosamine 6-phosphate + ADP + H+ | cytosol | 2.7.1.59 | EcSMS35_2007 | -
1,6-anhydrous-N-Acetylmuramate kinase | 1,6-anhydrous-N-Acetylmuramate + ATP + H2O => N-acetylmuramate 6-phosphate + ADP + H+ | cytosol | - | EcSMS35_1559 | -
GlcNAc-anhMurNAc tripeptide transport in via proton symport (periplasm) | N-Acetyl-D-glucosamine(anhydrous)N-Acetylmuramyl-tripeptide [periplasm] + H+ [periplasm] => N-Acetyl-D-glucosamine(anhydrous)N-Acetylmuramyl-tripeptide [cytosol] + H+ [cytosol] | several | - | EcSMS35_0474 | -
N-Acetyl-D-glucosamine(anhydrous)N-Acetylmuramyl-tripeptide amidase | N-Acetyl-D-glucosamine(anhydrous)N-Acetylmuramyl-tripeptide + H2O => L-alanine-D-glutamate-meso-2,6-diaminoheptanedioate + N-Acetyl-D-glucosamine(anhydrous)N-Acetylmuramic acid | cytosol | - | EcSMS35_0113 | -
N-Acetyl-D-glucosamine(anhydrous)N-Acetylmuramyl-tripeptide beta -1,4-N-acetylglucosaminidase | N-Acetyl-D-glucosamine(anhydrous)N-Acetylmuramyl-tripeptide + H2O => N-Acetyl-D-glucosamine + 1,6-anhydrous-N-Acetylmuramyl-tripeptide | cytosol | - | EcSMS35_2019 | -
anhydrous-N-Acetylmuramyl-tripeptide amidase | 1,6-anhydrous-N-Acetylmuramyl-tripeptide + H2O => L-alanine-D-glutamate-meso-2,6-diaminoheptanedioate + 1,6-anhydrous-N-Acetylmuramate | cytosol | - | EcSMS35_0113 | -
N-Acetyl-D-glucosamine(anhydrous)N-Acetylmuramyl-tetrapeptide amidase (periplasm) | N-Acetyl-D-glucosamine(anhydrous)N-Acetylmuramyl-tetrapeptide + H2O => L-alanine-D-glutamate-meso-2,6-diaminoheptanedioate-D-alanine + N-Acetyl-D-glucosamine(anhydrous)N-Acetylmuramic acid | periplasm | - | EcSMS35_2590 or EcSMS35_2964 or EcSMS35_4640 | -
tetrapeptide L,D-carboxypeptidase (periplasm) | L-alanine-D-glutamate-meso-2,6-diaminoheptanedioate-D-alanine + H2O => L-alanine-D-glutamate-meso-2,6-diaminoheptanedioate + D-Alanine | periplasm | - | - | -
tetrapeptide (LalaDgluMdapDala) transport via ABC system (periplasm) | L-alanine-D-glutamate-meso-2,6-diaminoheptanedioate-D-alanine [periplasm] + ATP [cytosol] + H2O [cytosol] => L-alanine-D-glutamate-meso-2,6-diaminoheptanedioate-D-alanine [cytosol] + ADP [cytosol] + H+ [cytosol] + Phosphate [cytosol] | several | - | EcSMS35_1897 and EcSMS35_1896 and EcSMS35_1895 and EcSMS35_1894 and EcSMS35_1893 | -
tetrapeptide L,D-carboxypeptidase | L-alanine-D-glutamate-meso-2,6-diaminoheptanedioate-D-alanine + H2O => L-alanine-D-glutamate-meso-2,6-diaminoheptanedioate + D-Alanine | cytosol | - | EcSMS35_1956 | -
UDP-N-acetylmuramate:L-alanyl-gamma-D-glutamyl-meso-diaminopimelate-D-alanine ligase | L-alanine-D-glutamate-meso-2,6-diaminoheptanedioate-D-alanine + ATP + UDP-N-acetylmuramate => ADP + H+ + Phosphate + UDP-N-acetylmuramoyl-L-alanyl-D-gamma-glutamyl-meso-2,6-diaminopimelate-D-alanine | cytosol | - | EcSMS35_4711 | -
UDP-N-acetylmuramoyl-L-alanyl-D-gamma-glutamyl-meso-2,6-diaminopimelate-D-alanine L,D-carboxypeptidase | H2O + UDP-N-acetylmuramoyl-L-alanyl-D-gamma-glutamyl-meso-2,6-diaminopimelate-D-alanine => D-Alanine + UDP-N-acetylmuramoyl-L-alanyl-D-gamma-glutamyl-meso-2,6-diaminopimelate | cytosol | - | EcSMS35_1956 | -
N-Acetyl-D-glucosamine(anhydrous)N-Acetylmuramyl-tetrapeptide L,D-carboxypeptidase (periplasmic) | N-Acetyl-D-glucosamine(anhydrous)N-Acetylmuramyl-tetrapeptide + H2O => D-Alanine + N-Acetyl-D-glucosamine(anhydrous)N-Acetylmuramyl-tripeptide | periplasm | - | - | -
GlcNAc-anhMurNAc tetrapeptide transport in via proton symport (periplasm) | N-Acetyl-D-glucosamine(anhydrous)N-Acetylmuramyl-tetrapeptide [periplasm] + H+ [periplasm] => N-Acetyl-D-glucosamine(anhydrous)N-Acetylmuramyl-tetrapeptide [cytosol] + H+ [cytosol] | several | - | EcSMS35_0474 | -
N-Acetyl-D-glucosamine(anhydrous)N-Acetylmuramyl-tetrapeptide amidase | N-Acetyl-D-glucosamine(anhydrous)N-Acetylmuramyl-tetrapeptide + H2O => L-alanine-D-glutamate-meso-2,6-diaminoheptanedioate-D-alanine + N-Acetyl-D-glucosamine(anhydrous)N-Acetylmuramic acid | cytosol | - | EcSMS35_0113 | -
N-Acetyl-D-glucosamine(anhydrous)N-Acetylmuramyl-tetrapeptide L,D-carboxypeptidase | N-Acetyl-D-glucosamine(anhydrous)N-Acetylmuramyl-tetrapeptide + H2O => D-Alanine + N-Acetyl-D-glucosamine(anhydrous)N-Acetylmuramyl-tripeptide | cytosol | - | EcSMS35_1956 | -
N-Acetyl-D-glucosamine(anhydrous)N-Acetylmuramyl-tetrapeptide beta -1,4-N-acetylglucosaminidase | N-Acetyl-D-glucosamine(anhydrous)N-Acetylmuramyl-tetrapeptide + H2O => N-Acetyl-D-glucosamine + 1,6-anhydrous-N-Acetylmuramyl-tetrapeptide | cytosol | - | EcSMS35_2019 | -
anhydrous-N-Acetylmuramyl-tetrapeptide amidase | 1,6-anhydrous-N-Acetylmuramyl-tetrapeptide + H2O => L-alanine-D-glutamate-meso-2,6-diaminoheptanedioate-D-alanine + 1,6-anhydrous-N-Acetylmuramate | cytosol | - | EcSMS35_0113 | -
anhydrous-N-Acetylmuramyl-tetrapeptide L,D-carboxypeptidase | 1,6-anhydrous-N-Acetylmuramyl-tetrapeptide + H2O => D-Alanine + 1,6-anhydrous-N-Acetylmuramyl-tripeptide | cytosol | - | EcSMS35_1956 | -
murein D,D-endopeptidase (murein5px4p) (periplasm) | H2O + two disacharide linked murein units, pentapeptide crosslinked tetrapeptide (A2pm->D-ala) (middle of chain) => two linked disacharide pentapeptide and tetrapeptide murein units (uncrosslinked, middle of chain) | periplasm | - | EcSMS35_3478 or EcSMS35_2485 or EcSMS35_0910 | -
murein D,D-endopeptidase (murein4px4px4p) (periplasm) | H2O + three disacharide linked murein units (tetrapeptide crosslinked tetrapeptide (A2pm->D-ala) & tetrapeptide corsslinked tetrapeptide (A2pm->D-ala)) (middle of chain) => three disacharide linked murein units (tetrapeptide crosslinked tetrapeptide (A2pm->D-ala), one uncrosslinked tetrapaptide) (middle of chain) | periplasm | - | EcSMS35_3478 or EcSMS35_2485 or EcSMS35_0910 | -
murein lytic transglycosylase (murein4px4p4p) (periplasm) | three disacharide linked murein units (tetrapeptide crosslinked tetrapeptide (A2pm->D-ala), one uncrosslinked tetrapaptide) (middle of chain) => N-Acetyl-D-glucosamine(anhydrous)N-Acetylmuramyl-tetrapeptide + two disacharide linked murein units, tetrapeptide corsslinked tetrapeptide (A2pm->D-ala) (middle of chain) | periplasm | - | EcSMS35_2824 or EcSMS35_1955 or EcSMS35_3106 or EcSMS35_2712 or EcSMS35_4943 or EcSMS35_2954 | -
murein D,D-endopeptidase (murein4px4p) (periplasm) | H2O + two disacharide linked murein units, tetrapeptide corsslinked tetrapeptide (A2pm->D-ala) (middle of chain) => two linked disacharide tetrapeptide murein units (uncrosslinked, middle of chain) | periplasm | - | EcSMS35_3478 or EcSMS35_2485 or EcSMS35_0910 | -
murein lytic transglycosylase (murein4p4p) (periplasm) | two linked disacharide tetrapeptide murein units (uncrosslinked, middle of chain) => 2 N-Acetyl-D-glucosamine(anhydrous)N-Acetylmuramyl-tetrapeptide | periplasm | - | EcSMS35_2712 or EcSMS35_3106 or EcSMS35_4943 or EcSMS35_2954 or EcSMS35_2824 or EcSMS35_1955 | -
murein L,D-endopeptidase (murein3px3p) (periplasm) | H2O + two disacharide linked murein units, tripeptide crosslinked tripeptide (A2pm->A2pm) (middle of chain) => two linked disacharide tripeptide murein units (uncrosslinked, middle of chain) | periplasm | - | - | -
murein lytic transglycosylase (murein3p3p) (periplasm) | two linked disacharide tripeptide murein units (uncrosslinked, middle of chain) => 2 N-Acetyl-D-glucosamine(anhydrous)N-Acetylmuramyl-tripeptide | periplasm | - | EcSMS35_1955 or EcSMS35_3106 or EcSMS35_2712 or EcSMS35_4943 or EcSMS35_2954 or EcSMS35_2824 | -
murein L,D-endopeptidase (murein5px3p) (periplasm) | H2O + two disacharide linked murein units, pentapeptide corsslinked tripeptide (A2pm->A2pm) (middle of chain) => two linked disacharide pentapeptide and tripeptide murein units (uncrosslinked, middle of chain) | periplasm | - | - | -

Genes: EcSMS35_1792, EcSMS35_1896, EcSMS35_1895, EcSMS35_1894, EcSMS35_1893, EcSMS35_1956, EcSMS35_1897, EcSMS35_2007, EcSMS35_0113, EcSMS35_2590, EcSMS35_2964, EcSMS35_4640, EcSMS35_2019, EcSMS35_0474, EcSMS35_1685, EcSMS35_1796, EcSMS35_1559, EcSMS35_1797, EcSMS35_0291, EcSMS35_3478, EcSMS35_2485, EcSMS35_0910, EcSMS35_2712, EcSMS35_3106, EcSMS35_4943, EcSMS35_2954, EcSMS35_2824, EcSMS35_1955, EcSMS35_4711